Aminosugar metabolism in Escherichia coli Envira 8 11
Subsystem of AGORA2 Escherichia coli Envira 8 11, a genome-scale metabolic model of Escherichia coli Envira 8 11, version 2.01. It holds 18 reactions and 31 genes.

1. N-Acetylneuraminate lyase, EC 4.1.3.3
   N-acetylneuraminate → N-acetyl-D-mannosamine + Pyruvate  (cytosol)
   Genes: (ECENVIRA811_RS21455 or WP_000224726.1) or (WP_000224726.1 or ECENVIRA811_RS21455)

2. N-Acetyl-D-Mannosamine Kinase, EC 2.7.1.60
   N-acetyl-D-mannosamine + ATP → N-acetyl-D-mannosamine 6-phosphate(2-) + ADP + H+  (cytosol)
   Genes: WP_000209017.1 or ECENVIRA811_RS21440

3. N-acetylmannosamine 6-phosphate epimerase, EC 5.1.3.9
   N-acetyl-D-mannosamine 6-phosphate(2-) ⇌ N-acetyl-D-glucosamine 6-phosphate(2-)  (cytosol)
   Genes: ECENVIRA811_RS21445

4. Phosphoacetylglucosamine Mutase, EC 5.4.2.3
   N-acetyl-D-glucosamine 6-phosphate(2-) ⇌ N-Acetyl-D-glucosamine 1-phosphate  (cytosol)
   Genes: WP_000090635.1 or WP_000816471.1 or ECENVIRA811_RS02155

5. UDP-N-Acetylglucosamine Diphosphorylase, EC 2.7.7.23
   N-Acetyl-D-glucosamine 1-phosphate + H+ + UTP → Diphosphate + UDP-N-acetyl-alpha-D-glucosamine(2-)  (cytosol)
   Genes: 1115997.3.4903_5_4.peg

6. UDP-N-acetylglucosamine 2-epimerase, EC 5.1.3.14
   UDP-N-acetyl-alpha-D-glucosamine(2-) ⇌ UDP-N-acetyl-D-mannosamine  (cytosol)
   Genes: WP_000866670.1 or ECENVIRA811_RS24550

7. UDP-N-acetyl-D-mannosamine oxidoreductase, EC 1.1.1.336
   H2O + 2 NAD+ + UDP-N-acetyl-D-mannosamine → 3 H+ + 2 NADH + UDP-N-acetyl-D-mannosaminouronate  (cytosol)
   Genes: WP_000006625.1 or ECENVIRA811_RS24555

8. UDP-N-acetyl-D-glucosamine 2-epimerase (Hydrolysis), EC 3.2.1.183, 5.1.3.14, 5.1.3.7
   H2O + UDP-N-acetyl-alpha-D-glucosamine(2-) ⇌ N-acetyl-D-mannosamine + H+ + UDP  (cytosol)
   Genes: WP_000866670.1 or ECENVIRA811_RS24550

9. UDP-N-Acetylglucosamine 4-Epimerase, EC 5.1.3.7
   UDP-N-acetyl-alpha-D-glucosamine(2-) ⇌ UDP-N-acetyl-D-galactosamine(2-)  (cytosol)
   Genes: ECENVIRA811_RS06220 or (WP_001265443.1 or ECENVIRA811_RS06220)

10. UDP-N-acetylglucosamine acyltransferase, EC 2.3.1.129
   (R)-3-Hydroxytetradecanoyl-[acyl-carrier protein] + UDP-N-acetyl-alpha-D-glucosamine(2-) ⇌ acyl carrier protein + UDP-3-O-(3-hydroxytetradecanoyl)-N-acetylglucosamine  (cytosol)
   Genes: ECENVIRA811_RS03185 or WP_000565966.1

11. UDP-N-acetylglucosamine 1-carboxyvinyltransferase (EC 2.5.1.7)
   Phosphoenolpyruvate + UDP-N-acetyl-alpha-D-glucosamine(2-) ⇌ phosphate + UDP-N-acetyl-3-O-(1-carboxyvinyl)-D-glucosamine  (cytosol)
   Genes: ECENVIRA811_RS21300 or WP_001757718.1

12. N-Acetylglucosamine-6-Phosphate Deacetylase, EC 3.5.1.25
   N-acetyl-D-glucosamine 6-phosphate(2-) + H2O → Acetate + D-Glucosamine 6-phosphate  (cytosol)
   Genes: WP_001757713.1 or ECENVIRA811_RS05795 or WP_000271153.1

13. Glucosamine-6-Phosphate Deaminase, EC 3.5.99.6
   D-Glucosamine 6-phosphate + H2O → D-Fructose 6-phosphate + Ammonium  (cytosol)
   Genes: WP_001237073.1 or WP_000766878.1 or ECENVIRA811_RS05800

14. Glutamine-Fructose-6-Phosphate Transaminase, EC 2.6.1.16
   D-Fructose 6-phosphate + L-glutamine → D-Glucosamine 6-phosphate + L-glutamate  (cytosol)
   Genes: 1115997.3.4902.peg

15. Hexosaminidase, EC 3.2.1.52
   N,N-diacetylchitobiose + H2O ⇌ 2 N-acetyl-D-glucosamine  (cytosol)
   Genes: WP_000529331.1

16. UDPglucosamine 4-epimerase
   UDP-glucosamine ⇌ UDP-galactosamine  (cytosol)
   Genes: WP_001265443.1 or ECENVIRA811_RS06220

17. Hexokinase (D-Glucosamine:ATP), EC 2.7.1.1, 2.7.1.8
   ATP + D-Glucosamine → ADP + D-Glucosamine 6-phosphate + H+  (cytosol)
   Genes: WP_001208134.1 or ECENVIRA811_RS14765

18. UDPgalactopyranose mutase, EC 5.4.99.9
   UDP-D-galactose(2-) → UDP-D-galacto-1,4-furanose  (cytosol)
   Genes: WP_001757502.1 or ECENVIRA811_RS14125

Genes: WP_000090635.1, WP_000816471.1, ECENVIRA811_RS02155, ECENVIRA811_RS21455, WP_000224726.1, WP_001757713.1, ECENVIRA811_RS05795, WP_000271153.1, WP_000529331.1, ECENVIRA811_RS21445, WP_000209017.1, ECENVIRA811_RS21440, WP_001265443.1, ECENVIRA811_RS06220, WP_001237073.1, WP_000766878.1, ECENVIRA811_RS05800, 1115997.3.4902.peg, WP_001208134.1, ECENVIRA811_RS14765, WP_000006625.1, ECENVIRA811_RS24555, WP_000866670.1, ECENVIRA811_RS24550, ECENVIRA811_RS03185, WP_000565966.1, ECENVIRA811_RS21300, WP_001757718.1, 1115997.3.4903_5_4.peg, WP_001757502.1, ECENVIRA811_RS14125